Homologous recombination - Mycoplasmoides gallisepticum NC06_2006.080-5-2P
KEGG pathway mgn03440
Organism: Mycoplasmoides gallisepticum NC06_2006.080-5-2P (Prokaryotes > Bacteria > Mycoplasmatota > Mycoplasmoides)
The steps and any description are KEGG's general ones. This genome's genes are matched to them by orthology.
Class: Genetic Information Processing > Replication and repair

Genes:
* ssb (HFMG06NCA_4743): Single-stranded DNA-binding protein [K03111]
* HFMG06NCA_2914: putative recombinational DNA repair protein RecO [K03584]
* recR (HFMG06NCA_4646): Recombination protein recR [K06187]
* recA (HFMG06NCA_3548): RecA (Recombinase A) [K03553]
* ruvA (HFMG06NCA_4675): Holliday junction ATP-dependent DNA helicase ruvA [K03550]
* ruvB (HFMG06NCA_4669): Holliday junction ATP-dependent DNA helicase ruvB [K03551; EC 5.6.2.4]
* dnaE (HFMG06NCA_1920): DNA polymerase III alpha subunit [K02337; EC 2.7.7.7]
* polC (HFMG06NCA_0673): DNA polymerase III alpha subunit polC/Gram positive-type [K03763; EC 2.7.7.7]
* dnaN (HFMG06NCA_5465): DNA polymerase III beta subunit DnaN [K02338; EC 2.7.7.7]
* dnaX (HFMG06NCA_4657): DNA polymerase III subunits gamma and tau [K02343; EC 2.7.7.7]
* HFMG06NCA_4325: putative DNA polymerase III delta subunit [K02340; EC 2.7.7.7]
* holB (HFMG06NCA_5404): DNA polymerase III subunit delta' [K02341; EC 2.7.7.7]
